bin81.mdl (vicru93/Community-scale-metabolic-modelling-in-AD): Pentose phosphate pathway
Organism: an organism or community that the file does not name
9 reactions and 16 genes.
The model file names no subsystems; reactions are grouped by the subsystem or pathway that their identifiers have in BiGG, VMH, KEGG or MetaCyc, so a group may be only a fragment of its pathway.

1. ATP:D-ribose 5-phosphotransferase (rxn00772_c0), EC 2.7.1.15
   ATP + D-Ribose → ADP + H+ + ribose-5-phosphate  (cytosol)
   Genes: bin81.fa_assembly.RAST.CDS.991 and bin81.fa_assembly.RAST.CDS.991_mRNA
   Rhea 13698, 13700; KEGG R01051; MetaNetX MNXR106804, MNXR140148

2. D-ribose-5-phosphate aldose-ketose-isomerase (rxn00777_c0), EC 5.3.1.6
   ribose-5-phosphate ⇌ D-Ribulose5-phosphate  (cytosol)
   Genes: bin81.fa_assembly.RAST.CDS.906_mRNA and bin81.fa_assembly.RAST.CDS.906
   Rhea 14660; KEGG R01056; MetaNetX MNXR106809

3. D-Ribulose-5-phosphate 3-epimerase (rxn01116_c0), EC 5.1.3.1
   D-Ribulose5-phosphate ⇌ D-Xylulose5-phosphate  (cytosol)
   Genes: bin81.fa_assembly.RAST.CDS.860_mRNA and bin81.fa_assembly.RAST.CDS.860
   Rhea 13680; KEGG R01529; MetaNetX MNXR104083

4. Sedoheptulose-7-phosphate:D-glyceraldehyde-3-phosphate glycolaldehyde transferase (rxn01200_c0), EC 2.2.1.1
   Glyceraldehyde3-phosphate + Sedoheptulose7-phosphate ⇌ ribose-5-phosphate + D-Xylulose5-phosphate  (cytosol)
   Genes: bin81.fa_assembly.RAST.CDS.1533_mRNA and bin81.fa_assembly.RAST.CDS.1533
   Rhea 10511; KEGG R01641; MetaNetX MNXR107105

5. ATP:D-ribose-5-phosphate diphosphotransferase (rxn00770_c0), EC 2.7.6.1
   ATP + ribose-5-phosphate ⇌ AMP + H+ + PRPP  (cytosol)
   Genes: bin81.fa_assembly.RAST.CDS.903 and bin81.fa_assembly.RAST.CDS.903_mRNA
   Rhea 15612; KEGG R01049; MetaNetX MNXR106802

6. 2-deoxy-D-ribose-5-phosphate acetaldehyde-lyase (D-glyceraldehyde-3-phosphate-forming) (rxn00784_c0), EC 4.1.2.4
   deoxyribose-5-phosphate ⇌ Acetaldehyde + Glyceraldehyde3-phosphate  (cytosol)
   Genes: bin81.fa_assembly.RAST.CDS.640_mRNA and bin81.fa_assembly.RAST.CDS.640
   KEGG R01066; MetaNetX MNXR141859, MNXR97787

7. sedoheptulose-7-phosphate:D-glyceraldehyde-3-phosphate glyceronetransferase (rxn01333_c0), EC 2.2.1.2
   Glyceraldehyde3-phosphate + Sedoheptulose7-phosphate ⇌ D-fructose-6-phosphate + D-Erythrose4-phosphate  (cytosol)
   Genes: bin81.fa_assembly.RAST.CDS.1715_mRNA and bin81.fa_assembly.RAST.CDS.1715
   Rhea 17056; KEGG R08575, R01827; MetaNetX MNXR138846, MNXR104715

8. Deoxyribokinase (rxn01987_c0), EC 2.7.1.15
   ADP + H+ + deoxyribose-5-phosphate ⇌ ATP + Thyminose  (cytosol)
   Genes: bin81.fa_assembly.RAST.CDS.991 and bin81.fa_assembly.RAST.CDS.991_mRNA
   Rhea 30874; KEGG R02750; MetaNetX MNXR126494, MNXR141961

9. D-Glucono-1,5-lactone lactonohydrolase (rxn01107_c0), EC 3.1.1.17
   H2O + Gluconolactone → H+ + GLCN  (cytosol)
   Genes: bin81.fa_assembly.RAST.CDS.211_mRNA and bin81.fa_assembly.RAST.CDS.211
   Rhea 10441, 10443; KEGG R01519; MetaNetX MNXR107037

Genes: bin81.fa_assembly.RAST.CDS.906_mRNA, bin81.fa_assembly.RAST.CDS.906, bin81.fa_assembly.RAST.CDS.991, bin81.fa_assembly.RAST.CDS.991_mRNA, bin81.fa_assembly.RAST.CDS.860_mRNA, bin81.fa_assembly.RAST.CDS.860, bin81.fa_assembly.RAST.CDS.1715_mRNA, bin81.fa_assembly.RAST.CDS.1715, bin81.fa_assembly.RAST.CDS.640_mRNA, bin81.fa_assembly.RAST.CDS.640, bin81.fa_assembly.RAST.CDS.903, bin81.fa_assembly.RAST.CDS.903_mRNA, bin81.fa_assembly.RAST.CDS.1533_mRNA, bin81.fa_assembly.RAST.CDS.1533, bin81.fa_assembly.RAST.CDS.211_mRNA, bin81.fa_assembly.RAST.CDS.211